One subsystem of iRC1080-Chapman2 (AaronGao95/MNA), a genome-scale metabolic model of an organism or community that the file does not name: 9 reactions and 12 genes.

1. 3-sulfinopyruvate hydrolase (spontaneous), chloroplast, EC 3.13.1
   3-Sulfinopyruvate + H2O → HSO3- + Pyruvate  (chloroplast)

2. 3-sulfinopyruvate hydrolase (spontaneous), mitochondria, EC 3.13.1
   3-Sulfinopyruvate + H2O → HSO3- + Pyruvate  (mitochondria)

3. O3-Acetyl-L-serine acetate-lyase (adding hydrogen sulfide), cytosol, EC 2.5.1.47
   O-Acetyl-L-serine + Thiosulfate → Acetate + H+ + S-Sulfo-L-cysteine  (cytosol)
   Genes: CRv4_Au5.s16.g6345.t1 or CRv4_Au5.s16.g6764.t1 or CRv4_Au5.s16.g6764.t2 or CRv4_Au5.s3.g10608.t1 or CRv4_Au5.s8.g14815.t1 or CRv4_Au5.s60.g12367.t1

4. O3-Acetyl-L-serine acetate-lyase (adding hydrogen sulfide), chloroplast, EC 2.5.1.47
   O-Acetyl-L-serine + Thiosulfate → Acetate + H+ + S-Sulfo-L-cysteine  (chloroplast)
   Genes: CRv4_Au5.s16.g6764.t1 or CRv4_Au5.s16.g6764.t2 or CRv4_Au5.s3.g10608.t1 or CRv4_Au5.s60.g12367.t1

5. O3-Acetyl-L-serine acetate-lyase (adding hydrogen sulfide), mitochondria, EC 2.5.1.47
   O-Acetyl-L-serine + Thiosulfate → Acetate + H+ + S-Sulfo-L-cysteine  (mitochondria)
   Genes: CRv4_Au5.s16.g6764.t1 or CRv4_Au5.s16.g6764.t2 or CRv4_Au5.s3.g10608.t1 or CRv4_Au5.s8.g14815.t1

6. L-Cysteine:2-oxoglutarate aminotransferase, EC 2.6.1.1, 2.6.1.3
   2-Oxoglutarate + L-Cysteine ⇌ L-Glutamate + Mercaptopyruvate  (mitochondria)
   Genes: CRv4_Au5.s2.g8757.t1 or CRv4_Au5.s2.g9246.t1 or CRv4_Au5.s6.g12556.t1

7. O-Succinyl-L-homoserine succinate-lyase (adding cysteine), EC 2.5.1.48
   L-Cysteine + O-Succinyl-L-homoserine → L-Cystathionine + H+ + Succinate  (chloroplast)
   Genes: CRv4_Au5.s60.g12367.t1

8. O-succinyl-L-homoserine succinate-lyase (adding hydrogen sulfide), EC 2.5.1.-, 2.5.1.48
   Hydrogen sulfide + O-Succinyl-L-homoserine → L-Homocysteine + Succinate  (chloroplast)
   Genes: CRv4_Au5.s60.g12367.t1 or CRv4_Au5.s6.g12661.t1 or CRv4_Au5.s6.g12662.t1 or CRv4_Au5.s6.g12663.t1

9. O-Succinyl-L-homoserine succinate-lyase (deaminating;2-oxobutanoate-forming), EC 2.5.1.48, 4.2.99.9, 4.3.1
   H2O + O-Succinyl-L-homoserine → 2-Oxobutanoate + H+ + Ammonium + Succinate  (chloroplast)
   Genes: CRv4_Au5.s60.g12367.t1

Genes: CRv4_Au5.s16.g6345.t1, CRv4_Au5.s16.g6764.t1, CRv4_Au5.s16.g6764.t2, CRv4_Au5.s3.g10608.t1, CRv4_Au5.s8.g14815.t1, CRv4_Au5.s60.g12367.t1, CRv4_Au5.s2.g8757.t1, CRv4_Au5.s2.g9246.t1, CRv4_Au5.s6.g12556.t1, CRv4_Au5.s6.g12661.t1, CRv4_Au5.s6.g12662.t1, CRv4_Au5.s6.g12663.t1

Subsystem: Cysteine and methionine metabolism